One subsystem of Cytophaga hutchinsonii ATCC 33406 (ModelSEED/ProjectNotebooks), a genome-scale metabolic model of Cytophaga hutchinsonii ATCC 33406: 11 reactions and 11 genes.
The model file names no subsystems; reactions are grouped by the subsystem or pathway that their identifiers have in BiGG, VMH, KEGG or MetaCyc, so a group may be only a fragment of its pathway.

- D-Ribose + ATP ⇌ ribose-5-phosphate + ADP in the cytosol. ATP:D-ribose 5-phosphotransferase (EC 2.7.1.15), encoded by peg_270.
- ATP + ribose-5-phosphate ⇌ AMP + PRPP in the cytosol. ATP:D-ribose-5-phosphate pyrophosphotransferase (EC 2.7.6.1), encoded by peg_2521 or peg_2328.
- ribose-5-phosphate ⇌ D-Ribulose5-phosphate in the cytosol. D-Ribose-5-phosphate ketol-isomerase (EC 5.3.1.6), encoded by peg_3459.
- D-Ribulose5-phosphate ⇌ D-Xylulose5-phosphate in the cytosol. D-Ribulose-5-phosphate 3-epimerase (EC 5.1.3.1), encoded by peg_1525.
- Glyceraldehyde3-phosphate + Sedoheptulose7-phosphate ⇌ ribose-5-phosphate + D-Xylulose5-phosphate in the cytosol. Sedoheptulose-7-phosphate:D-glyceraldehyde-3-phosphate (EC 2.2.1.1), encoded by peg_1809 and peg_1810.
- ADP + deoxyribose-5-phosphate ⇌ ATP + Thyminose in the cytosol. Deoxyribokinase (EC 2.7.1.15), encoded by peg_270.
- NADP + 6-Phospho-D-gluconate → CO2 + NADPH + D-Ribulose5-phosphate in the cytosol. 6-Phospho-D-gluconate:NADP+ 2-oxidoreductase (decarboxylating) (EC 1.1.1.351, 1.1.1.44), encoded by peg_1337.
- beta-D-Glucose + NAD ⇌ Gluconolactone + H+ + NADH in the cytosol. beta-D-Glucose:NAD+ 1-oxoreductase (EC 1.1.1.118, 1.1.1.47), encoded by peg_1578.
- H2O + Gluconolactone ⇌ GLCN + H+ in the cytosol. D-Glucono-1,5-lactone lactonohydrolase (EC 3.1.1.17), encoded by peg_3391.
- beta-D-Glucose + NADP ⇌ Gluconolactone + H+ + NADPH in the cytosol. beta-D-Glucose:NADP+ 1-oxoreductase (EC 1.1.1.119, 1.1.1.47), encoded by peg_1578.
- Glyceraldehyde3-phosphate + Sedoheptulose7-phosphate ⇌ D-Erythrose4-phosphate + D-fructose-6-phosphate in the cytosol. Sedoheptulose-7-phosphate:D-glyceraldehyde-3-phosphate (EC 2.2.1.2), encoded by peg_2429.

Genes: peg_2521, peg_2328, peg_270, peg_3459, peg_1809, peg_1810, peg_1337, peg_1525, peg_3391, peg_1578, peg_2429

Subsystem: Pentose phosphate pathway